# alpha-Linolenic acid metabolism - Salinibacter ruber M8
KEGG pathway srm00592
Organism: Salinibacter ruber M8 (Prokaryotes > Bacteria > Rhodothermota > Salinibacter)
Genes are placed on KEGG's reference pathway by orthology. The organism may not use every step.
Class: Metabolism > Lipid metabolism

Reactions:
* OPC8-CoA => trans-2-Enoyl-OPC8-CoA. OPC8-CoA + FAD <=> trans-2-Enoyl-OPC8-CoA + FADH2 (R07888, EC 1.3.3.6). Catalysed by acyl-CoA oxidase: caiA (SRM_01907).
* 3-Oxo-OPC8-CoA => OPC6-CoA. OPC6-CoA + Acetyl-CoA <=> CoA + 3-Oxo-OPC8-CoA (R07891, EC 2.3.1.16). Catalysed by acetyl-CoA acyltransferase: thlA (SRM_01399), fadA (SRM_01652).
* OPC6-CoA => trans-2-Enoyl-OPC6-CoA. OPC6-CoA + FAD <=> trans-2-Enoyl-OPC6-CoA + FADH2 (R07892, EC 1.3.3.6). Catalysed by acyl-CoA oxidase: caiA.
* 3-Oxo-OPC6-CoA => OPC4-CoA. OPC4-CoA + Acetyl-CoA <=> CoA + 3-Oxo-OPC6-CoA (R07895, EC 2.3.1.16). Catalysed by acetyl-CoA acyltransferase: thlA, fadA.
* OPC4-CoA => trans-2-Enoyl-OPC4-CoA. OPC4-CoA + FAD <=> trans-2-Enoyl-OPC4-CoA + FADH2 (R07896, EC 1.3.3.6). Catalysed by acyl-CoA oxidase: caiA.
* 3-Oxo-OPC4-CoA => (+)-7-Isojasmonic acid CoA. (+)-7-Isojasmonic acid CoA + Acetyl-CoA <=> CoA + 3-Oxo-OPC4-CoA (R07899, EC 2.3.1.16). Catalysed by acetyl-CoA acyltransferase: thlA, fadA.
